One subsystem of Path2Models BMID000000142363, a genome-scale metabolic model of Shewanella baltica OS117: 17 reactions and 31 genes.
The model assigns no subsystems; reactions are grouped by the KEGG pathway of their KEGG reaction, so a group may be only a fragment of its pathway. Arrows are two-way because the pipeline did not curate directions.

- H(+) + crotonoyl-CoA(4-) + FADH2 ⇌ H(+) + butanoyl-CoA + FAD in the intracellular. Butanoyl-CoA:oxygen 2-oxidoreductase (EC 1.3.3.6, 1.3.8.1, 1.3.8.7, 1.3.99.-, 1.3.99.2, 1.3.99.3), encoded by Sbal117_2432.
- H(+) + NADH(2-) + butanoyl-CoA ⇌ butanal + CoA + NAD(+) in the intracellular. butanal:NAD+ oxidoreductase (CoA-acylating) (EC 1.2.1.10, 1.2.1.57), encoded by Sbal117_2041.
- H(+) + NADH(2-) + acetoacetyl-CoA(4-) ⇌ (S)-3-hydroxybutanoyl-CoA(4-) + NAD(+) in the intracellular. (S)-3-Hydroxybutanoyl-CoA:NAD+ oxidoreductase (EC 1.1.1.157, 1.1.1.211, 1.1.1.35), encoded by Sbal117_0021 or Sbal117_2899.
- H2O + crotonoyl-CoA(4-) ⇌ (S)-3-hydroxybutanoyl-CoA(4-) in the intracellular. (S)-3-Hydroxybutanoyl-CoA hydro-lyase (EC 4.2.1.-, 4.2.1.116, 4.2.1.17, 4.2.1.55), encoded by Sbal117_0021 or Sbal117_2899.
- (R)-3-hydroxybutanoyl-CoA(4-) ⇌ (S)-3-hydroxybutanoyl-CoA(4-) in the intracellular. (S)-3-Hydroxybutanoyl-CoA 3-epimerase (EC 5.1.2.3), encoded by Sbal117_0021 or Sbal117_2899.
- H(+) + acetoacetyl-CoA(4-) + NADPH ⇌ (S)-3-hydroxybutanoyl-CoA(4-) + NADP(+) in the intracellular. (S)-3-Hydroxybutanoyl-CoA:NADP+ oxidoreductase (EC 1.1.1.157, 1.1.1.35), encoded by Sbal117_0021 or Sbal117_2899.
- 2 H(+) + succinate(2-) + NADPH ⇌ 4-oxobutanoate + H2O + NADP(+) in the intracellular. Succinate-semialdehyde:NADP+ oxidoreductase (EC 1.2.1.16, 1.2.1.79), encoded by Sbal117_1215 or Sbal117_3496.
- 2 H(+) + NADH(2-) + succinate(2-) ⇌ 4-oxobutanoate + H2O + NAD(+) in the intracellular. Succinate-semialdehyde:NAD+ oxidoreductase (EC 1.2.1.16, 1.2.1.24), encoded by Sbal117_1215 or Sbal117_3496.
- H(+) + NADH(2-) + crotonoyl-CoA(4-) ⇌ butanoyl-CoA + NAD(+) in the intracellular. Butanoyl-CoA:(acceptor) 2,3-oxidoreductase (EC 1.3.1.44, 1.3.8.1, 1.3.99.2), encoded by Sbal117_2432.
- acetoacetate + succinyl-CoA(5-) ⇌ acetoacetyl-CoA(4-) + succinate(2-) in the intracellular. succinyl-CoA:acetoacetate CoA-transferase (EC 2.8.3.5), encoded by Sbal117_2973 or Sbal117_2974.
- CoA + acetoacetyl-CoA(4-) ⇌ 2 acetyl-CoA(4-) in the intracellular. Acetyl-CoA:acetyl-CoA C-acetyltransferase (EC 2.3.1.16, 2.3.1.9), encoded by Sbal117_1605.
- acetoacetate + acetyl-CoA(4-) ⇌ (3S)-3-hydroxy-3-methylglutaryl-CoA(5-) in the intracellular. (S)-3-hydroxy-3-methylglutaryl-CoA acetoacetate-lyase (acetyl-CoA-forming) (EC 4.1.3.4), encoded by Sbal117_2972.
- CoA + pyruvate ⇌ acetyl-CoA(4-) + formate in the intracellular. Acetyl-CoA:formate C-acetyltransferase (EC 1.97.1.4, 2.3.1.54), encoded by Sbal117_2803 or Sbal117_4070 or Sbal117_4071 or Sbal117_4072.
- H(+) + CO(2) + reduced ferredoxin + acetyl-CoA(4-) ⇌ CoA + oxidized ferredoxin + pyruvate in the intracellular. pyruvate:ferredoxin 2-oxidoreductase (CoA-acetylating) (EC 1.2.7.-, 1.2.7.1), encoded by Sbal117_2803 or Sbal117_4070 or Sbal117_4071 or Sbal117_4072.
- H(+) + 2 pyruvate ⇌ CO(2) + 2-acetyllactate in the intracellular. pyruvate:pyruvate acetaldehydetransferase (decarboxylating) (EC 2.2.1.6, 4.1.3.18), encoded by Sbal117_2518 or Sbal117_2519 or Sbal117_4188 or Sbal117_4189.
- H(+) + L-glutamate ⇌ CO(2) + 4-aminobutanoate in the intracellular. L-glutamate 1-carboxy-lyase (4-aminobutanoate-forming) (EC 4.1.1.15, 4.1.1.19), encoded by Sbal117_1683.
- succinate(2-) + Ubiquinone ⇌ Ubiquinol + fumarate(2-) in the intracellular. Succinate:ubiquinone oxidoreductase (EC 1.3.5.1), encoded by Sbal117_0955 or Sbal117_2653 or Sbal117_2654 or Sbal117_2655 or Sbal117_2656 or Sbal117_3903 or Sbal117_3904 or Sbal117_3905 or Sbal117_4093 or Sbal117_4094 or Sbal117_4095 or Sbal117_4096.

Subsystem: Butanoate metabolism